Pathway: Metabolic pathways - Capnocytophaga sp. H2931 (part 3 of 5)
KEGG pathway capq01100
Organism: Capnocytophaga sp. H2931 (Prokaryotes > Bacteria > Bacteroidota > Capnocytophaga)
The steps and any description are KEGG's general ones. This genome's genes are matched to them by orthology.

Methionine biosynthesis, aspartate => homoserine => methionine (module M00017, partly present)
3. L-Aspartate 4-semialdehyde <=> L-Homoserine. L-Homoserine + NAD+ <=> L-Aspartate 4-semialdehyde + NADH + H+ (R01773, EC 1.1.1.3). Catalysed by bifunctional aspartokinase / homoserine dehydrogenase 1: CGC52_03655. Alternatively: L-Homoserine + NADP+ <=> L-Aspartate 4-semialdehyde + NADPH + H+ (R01775, EC 1.1.1.3). Catalysed by bifunctional aspartokinase / homoserine dehydrogenase 1: CGC52_03655.
4. L-Homoserine <=> O-Succinyl-L-homoserine. Succinyl-CoA + L-Homoserine <=> CoA + O-Succinyl-L-homoserine (R01777, EC 2.3.1.46). Catalysed by homoserine O-acetyltransferase/O-succinyltransferase: CGC52_03660.
5. O-Succinyl-L-homoserine <=> L-Cystathionine. Reaction R03260. No gene is listed for this step.
6. From the product of step 3: L-Homoserine <=> O-Phospho-L-homoserine. Reaction R01771. No gene is listed for this step.
7. O-Phospho-L-homoserine <=> L-Cystathionine. Reaction R13363. No gene is listed for this step.
8. L-Cystathionine <=> L-Homocysteine. L-Cystathionine + H2O <=> L-Homocysteine + Ammonia + Pyruvate (R01286, EC 4.4.1.13). Catalysed by cysteine-S-conjugate beta-lyase: CGC52_09285.
9. L-Homocysteine <=> L-Methionine. 5-Methyltetrahydropteroyltri-L-glutamate + L-Homocysteine <=> Tetrahydropteroyltri-L-glutamate + L-Methionine (R04405, EC 2.1.1.14). Catalysed by 5-methyltetrahydropteroyltriglutamate--homocysteine methyltransferase: CGC52_01850.

De novo pyrimidine biosynthesis, glutamine (+ PRPP) => UMP (module M00051, partly present)
1. L-Glutamine <=> Carbamoyl phosphate. 2 ATP + L-Glutamine + HCO3- + H2O <=> 2 ADP + Orthophosphate + L-Glutamate + Carbamoyl phosphate (R00575, EC 6.3.5.5). Catalysed by carbamoyl-phosphate synthase large subunit: CGC52_09875; carbamoyl-phosphate synthase small subunit: CGC52_09995.
2. Carbamoyl phosphate <=> N-Carbamoyl-L-aspartate. Carbamoyl phosphate + L-Aspartate <=> Orthophosphate + N-Carbamoyl-L-aspartate (R01397, EC 2.1.3.2). Catalysed by aspartate carbamoyltransferase catalytic subunit: CGC52_08665.
3. N-Carbamoyl-L-aspartate <=> (S)-Dihydroorotate. (S)-Dihydroorotate + H2O <=> N-Carbamoyl-L-aspartate (R01993, EC 3.5.2.3). Catalysed by dihydroorotase: CGC52_00260, CGC52_08485.
4. (S)-Dihydroorotate <=> Orotate. (S)-Dihydroorotate + Quinone <=> Orotate + Hydroquinone (R01868, EC 1.3.5.2). Catalysed by dihydroorotate dehydrogenase: CGC52_00920.
5. Orotate + 5-Phospho-alpha-D-ribose 1-diphosphate <=> Orotidine 5'-phosphate. Orotidine 5'-phosphate + Diphosphate <=> Orotate + 5-Phospho-alpha-D-ribose 1-diphosphate (R01870, EC 2.4.2.10). Catalysed by orotate phosphoribosyltransferase: CGC52_01095.
6. Orotidine 5'-phosphate <=> UMP. Orotidine 5'-phosphate <=> UMP + CO2 (R00965, EC 4.1.1.23). Catalysed by orotidine-5'-phosphate decarboxylase: pyrF (CGC52_08645).

Pimeloyl-ACP biosynthesis, BioC-BioH pathway, malonyl-ACP => pimeloyl-ACP (module M00572, partly present)
1. Malonyl-[acyl-carrier protein] <=> Malonyl-[acp] methyl ester. Reaction R09543. No gene is listed for this step.
2. Malonyl-[acp] methyl ester <=> 3-Ketoglutaryl-[acp] methyl ester. Malonyl-[acp] methyl ester + Malonyl-[acyl-carrier protein] <=> 3-Ketoglutaryl-[acp] methyl ester + CO2 + Acyl-carrier protein (R10115, EC 2.3.1.179). Catalysed by 3-oxoacyl-[acyl-carrier-protein] synthase II: CGC52_03050, fabF.
3. 3-Ketoglutaryl-[acp] methyl ester <=> 3-Hydroxyglutaryl-[acp] methyl ester. 3-Ketoglutaryl-[acp] methyl ester + NADPH + H+ <=> 3-Hydroxyglutaryl-[acp] methyl ester + NADP+ (R10116, EC 1.1.1.100). Catalysed by 3-oxoacyl-[acyl-carrier protein] reductase: fabG.
4. 3-Hydroxyglutaryl-[acp] methyl ester <=> Enoylglutaryl-[acp] methyl ester. Reaction R10117. No gene is listed for this step.
5. Enoylglutaryl-[acp] methyl ester <=> Glutaryl-[acp] methyl ester. Enoylglutaryl-[acp] methyl ester + NADPH + H+ <=> Glutaryl-[acp] methyl ester + NADP+ (R10118, EC 1.3.1.10). Catalysed by enoyl-[acyl-carrier protein] reductase I: CGC52_08565.
6. Glutaryl-[acp] methyl ester <=> 3-Ketopimeloyl-[acp] methyl ester. Glutaryl-[acp] methyl ester + Malonyl-[acyl-carrier protein] <=> 3-Ketopimeloyl-[acp] methyl ester + CO2 + Acyl-carrier protein (R10119, EC 2.3.1.179). Catalysed by 3-oxoacyl-[acyl-carrier-protein] synthase II: CGC52_03050, fabF.
7. 3-Ketopimeloyl-[acp] methyl ester <=> 3-Hydroxypimeloyl-[acp] methyl ester. 3-Ketopimeloyl-[acp] methyl ester + NADPH + H+ <=> 3-Hydroxypimeloyl-[acp] methyl ester + NADP+ (R10120, EC 1.1.1.100). Catalysed by 3-oxoacyl-[acyl-carrier protein] reductase: fabG.
8. 3-Hydroxypimeloyl-[acp] methyl ester <=> Enoylpimeloyl-[acp] methyl ester. Reaction R10121. No gene is listed for this step.
9. Enoylpimeloyl-[acp] methyl ester <=> Pimeloyl-[acyl-carrier protein] methyl ester. Enoylpimeloyl-[acp] methyl ester + NADPH + H+ <=> Pimeloyl-[acyl-carrier protein] methyl ester + NADP+ (R10122, EC 1.3.1.10). Catalysed by enoyl-[acyl-carrier protein] reductase I: CGC52_08565.
10. Pimeloyl-[acyl-carrier protein] methyl ester <=> Pimeloyl-[acyl-carrier protein]. Reaction R09725. No gene is listed for this step.

PreQ1 biosynthesis, GTP => 7-Aminomethyl-7-deazaguanine (module M00988, partly present)
1. GTP <=> Formamidopyrimidine nucleoside triphosphate. Reaction R00428 (CGC52_03620), as in step 1 of module M00126.
2. Formamidopyrimidine nucleoside triphosphate <=> 2,5-Diaminopyrimidine nucleoside triphosphate. Reaction R05046 (CGC52_03620), as in step 2 of module M00126.
3. 2,5-Diaminopyrimidine nucleoside triphosphate <=> 2,5-Diamino-6-(5'-triphosphoryl-3',4'-trihydroxy-2'-oxopentyl)-amino-4-oxopyrimidine. Reaction R05048 (CGC52_03620), as in step 3 of module M00126.
4. 2,5-Diamino-6-(5'-triphosphoryl-3',4'-trihydroxy-2'-oxopentyl)-amino-4-oxopyrimidine <=> 7,8-Dihydroneopterin 3'-triphosphate. Reaction R04639 (CGC52_03620), as in step 4 of module M00126.
5. 7,8-Dihydroneopterin 3'-triphosphate <=> 6-Carboxy-5,6,7,8-tetrahydropterin. 7,8-Dihydroneopterin 3'-triphosphate + H2O <=> 6-Carboxy-5,6,7,8-tetrahydropterin + Acetaldehyde + Triphosphate (R09959, EC 4.1.2.50). Catalysed by 6-pyruvoyltetrahydropterin/6-carboxytetrahydropterin synthase: CGC52_07035.
6. 6-Carboxy-5,6,7,8-tetrahydropterin <=> 7-Carboxy-7-carbaguanine. 6-Carboxy-5,6,7,8-tetrahydropterin <=> 7-Carboxy-7-carbaguanine + Ammonia (R10002, EC 4.3.99.3). Catalysed by 7-carboxy-7-deazaguanine synthase: CGC52_11070.
7. 7-Carboxy-7-carbaguanine <=> 7-Cyano-7-carbaguanine. Reaction R09978. No gene is listed for this step.
8. 7-Cyano-7-carbaguanine <=> 7-Aminomethyl-7-carbaguanine. Reaction R07605. No gene is listed for this step.

Shikimate pathway, phosphoenolpyruvate + erythrose-4P => chorismate (module M00022, partly present)
1. Phosphoenolpyruvate + D-Erythrose 4-phosphate <=> 2-Dehydro-3-deoxy-D-arabino-heptonate 7-phosphate. Reaction R01826. No gene is listed for this step.
2. 2-Dehydro-3-deoxy-D-arabino-heptonate 7-phosphate <=> 3-Dehydroquinate. 2-Dehydro-3-deoxy-D-arabino-heptonate 7-phosphate <=> 3-Dehydroquinate + Orthophosphate (R03083, EC 4.2.3.4). Catalysed by 3-dehydroquinate synthase: aroB (CGC52_10785).
3. 3-Dehydroquinate <=> 3-Dehydroshikimate. 3-Dehydroquinate <=> 3-Dehydroshikimate + H2O (R03084, EC 4.2.1.10). Catalysed by 3-dehydroquinate dehydratase II: aroQ (CGC52_01005).
4. 3-Dehydroshikimate <=> Shikimate. Reaction R02413. No gene is listed for this step.
5. Shikimate <=> Shikimate 3-phosphate. ATP + Shikimate <=> ADP + Shikimate 3-phosphate (R02412, EC 2.7.1.71). Catalysed by shikimate kinase: CGC52_10590.
6. Shikimate 3-phosphate <=> 5-O-(1-Carboxyvinyl)-3-phosphoshikimate. Phosphoenolpyruvate + Shikimate 3-phosphate <=> Orthophosphate + 5-O-(1-Carboxyvinyl)-3-phosphoshikimate (R03460, EC 2.5.1.19). Catalysed by 3-phosphoshikimate 1-carboxyvinyltransferase: CGC52_06585.
7. 5-O-(1-Carboxyvinyl)-3-phosphoshikimate <=> Chorismate. 5-O-(1-Carboxyvinyl)-3-phosphoshikimate <=> Chorismate + Orthophosphate (R01714, EC 4.2.3.5). Catalysed by chorismate synthase: CGC52_01255.

Pyrimidine deoxyribonucleotide biosynthesis, UDP => dTTP (module M00938, partly present)
1. UDP <=> dUDP. Reaction R02018 (CGC52_00890, CGC52_01790), as in step 7 of module M00053.
2. dUDP <=> dUTP. Reaction R02331 (CGC52_07700), as in step 8 of module M00053.
3. dUTP <=> dUMP. dUTP + H2O <=> dUMP + Diphosphate (R02100, EC 3.6.1.23). Catalysed by dUTP diphosphatase: CGC52_05655.
4. dUMP <=> dTMP. dUMP + 5,10-Methylenetetrahydrofolate <=> Dihydrofolate + dTMP (R02101, EC 2.1.1.45). Catalysed by thymidylate synthase: CGC52_08440.
5. dTMP <=> dTDP. Reaction R02094. No gene is listed for this step.
6. dTDP <=> dTTP. ATP + dTDP <=> ADP + dTTP (R02093, EC 2.7.4.6). Catalysed by nucleoside-diphosphate kinase: CGC52_07700.

Pantothenate biosynthesis, valine/L-aspartate => pantothenate (module M00119, partly present)
1. L-Valine <=> 3-Methyl-2-oxobutanoic acid. Reaction R01214 (CGC52_09835, CGC52_10450), as in step 5 of module M00019.
2. 3-Methyl-2-oxobutanoic acid <=> 2-Dehydropantoate. 5,10-Methylenetetrahydrofolate + 3-Methyl-2-oxobutanoic acid + H2O <=> Tetrahydrofolate + 2-Dehydropantoate (R01226, EC 2.1.2.11). Catalysed by 3-methyl-2-oxobutanoate hydroxymethyltransferase: panB (CGC52_00850).
3. 2-Dehydropantoate <=> (R)-Pantoate. Reaction R02472. No gene is listed for this step.
4. New starting compound: L-Aspartate <=> beta-Alanine. L-Aspartate <=> beta-Alanine + CO2 (R00489, EC 4.1.1.11). Catalysed by aspartate 1-decarboxylase: CGC52_00675.
5. (R)-Pantoate + beta-Alanine <=> Pantothenate. ATP + (R)-Pantoate + beta-Alanine <=> AMP + Diphosphate + Pantothenate (R02473, EC 6.3.2.1). Catalysed by pantoate--beta-alanine ligase: CGC52_01780.

Phenylalanine biosynthesis, chorismate => phenylpyruvate => phenylalanine (module M00024, partly present)
1. Chorismate <=> Prephenate (R01715, EC 5.4.99.5). Catalysed by chorismate mutase: CGC52_09025.
2. Prephenate <=> Phenylpyruvate. Prephenate <=> Phenylpyruvate + H2O + CO2 (R01373, EC 4.2.1.51). Catalysed by prephenate dehydratase: CGC52_03930.
3. Phenylpyruvate <=> L-Phenylalanine. L-Phenylalanine + 2-Oxoglutarate <=> Phenylpyruvate + L-Glutamate (R00694, EC 2.6.1.1, 2.6.1.9). Catalysed by aspartate aminotransferase: CGC52_10360, CGC52_10415; histidinol-phosphate aminotransferase: CGC52_03820.

Tyrosine biosynthesis, chorismate => HPP => tyrosine (module M00025, partly present)
1. Chorismate <=> Prephenate. Reaction R01715 (CGC52_09025), as in step 1 of module M00024.
2. Prephenate <=> 3-(4-Hydroxyphenyl)pyruvate. Prephenate + NAD+ <=> 3-(4-Hydroxyphenyl)pyruvate + CO2 + NADH + H+ (R01728, EC 1.3.1.12). Catalysed by prephenate dehydrogenase: CGC52_03925.
3. 3-(4-Hydroxyphenyl)pyruvate <=> L-Tyrosine. L-Tyrosine + 2-Oxoglutarate <=> 3-(4-Hydroxyphenyl)pyruvate + L-Glutamate (R00734, EC 2.6.1.1, 2.6.1.9). Catalysed by aspartate aminotransferase: CGC52_10360, CGC52_10415; histidinol-phosphate aminotransferase: CGC52_03820.

Methionine degradation (module M00035, partly present)
1. L-Methionine <=> S-Adenosyl-L-methionine. Orthophosphate + Diphosphate + S-Adenosyl-L-methionine <=> ATP + L-Methionine + H2O (R00177, EC 2.5.1.6). Catalysed by S-adenosylmethionine synthetase: CGC52_10640.
2. S-Adenosyl-L-methionine <=> S-Adenosyl-L-homocysteine. S-Adenosyl-L-methionine + DNA cytosine <=> S-Adenosyl-L-homocysteine + 5-Methylcytosine in DNA (R04858, EC 2.1.1.37). Catalysed by DNA (cytosine-5)-methyltransferase 1: CGC52_09880.
3. S-Adenosyl-L-homocysteine <=> L-Homocysteine. Reaction R00192. No gene is listed for this step.
4. L-Serine + L-Homocysteine <=> L-Cystathionine. L-Serine + L-Homocysteine <=> L-Cystathionine + H2O (R01290, EC 4.2.1.22). Catalysed by cystathionine beta-synthase: CGC52_04540.

Polyamine biosynthesis, arginine => agmatine => putrescine => spermidine (module M00133, partly present)
1. L-Arginine <=> Agmatine. L-Arginine <=> Agmatine + CO2 (R00566, EC 4.1.1.19). Catalysed by arginine decarboxylase: CGC52_00895.
2. Agmatine <=> Putrescine. Agmatine + H2O <=> Putrescine + Urea (R01157, EC 3.5.3.11). Catalysed by agmatinase: speB (CGC52_02540).
3. New starting compound: S-Adenosyl-L-methionine <=> S-Adenosylmethioninamine. Reaction R00178. No gene is listed for this step.
4. S-Adenosylmethioninamine + Putrescine <=> Spermidine. S-Adenosylmethioninamine + Putrescine <=> 5'-Methylthioadenosine + Spermidine (R01920, EC 2.5.1.16). Catalysed by spermidine synthase: CGC52_07835.

C4-dicarboxylic acid cycle, phosphoenolpyruvate carboxykinase type (module M00170, partly present)
1. Phosphoenolpyruvate <=> Oxaloacetate. Orthophosphate + Oxaloacetate <=> H2O + Phosphoenolpyruvate + CO2 (R00345, EC 4.1.1.31). Catalysed by phosphoenolpyruvate carboxylase: CGC52_04395.
2. Oxaloacetate <=> L-Aspartate. L-Aspartate + 2-Oxoglutarate <=> Oxaloacetate + L-Glutamate (R00355, EC 2.6.1.1). Catalysed by aspartate aminotransferase: CGC52_10360, CGC52_10415.
3. L-Aspartate <=> Oxaloacetate. Reaction R00355 (CGC52_10360, CGC52_10415), as in step 2 of module M00170.
4. Oxaloacetate <=> Phosphoenolpyruvate. Reaction R00341 (pckA), as in step 1 of module M00003.

Galactose degradation, Leloir pathway, galactose => alpha-D-glucose-1P (module M00632, partly present)
1. D-Galactose <=> alpha-D-Galactose (R10619, EC 5.1.3.3). Catalysed by aldose 1-epimerase: CGC52_00665.
2. alpha-D-Galactose <=> alpha-D-Galactose 1-phosphate. ATP + alpha-D-Galactose <=> ADP + alpha-D-Galactose 1-phosphate (R01092, EC 2.7.1.6). Catalysed by galactokinase: CGC52_01485.
3. alpha-D-Galactose 1-phosphate + UDP-glucose <=> UDP-alpha-D-galactose + D-Glucose 1-phosphate. Reaction R00955. No gene is listed for this step.
4. UDP-alpha-D-galactose <=> UDP-glucose. UDP-glucose <=> UDP-alpha-D-galactose (R00291, EC 5.1.3.2). Catalysed by UDP-glucose 4-epimerase: galE (CGC52_04935).

Cysteine biosynthesis, methionine => cysteine (module M00609, partly present)
1. L-Methionine <=> S-Adenosyl-L-methionine. Reaction R00177 (CGC52_10640), as in step 1 of module M00035.
2. S-Adenosyl-L-methionine <=> S-Adenosyl-L-homocysteine. Reaction R10404. No gene is listed for this step.
3. S-Adenosyl-L-homocysteine <=> S-Ribosyl-L-homocysteine. S-Adenosyl-L-homocysteine + H2O <=> S-Ribosyl-L-homocysteine + Adenine (R00194, EC 3.2.2.9). Catalysed by adenosylhomocysteine nucleosidase: CGC52_03315.
4. S-Ribosyl-L-homocysteine <=> L-Homocysteine. S-Ribosyl-L-homocysteine <=> (S)-4,5-Dihydroxypentane-2,3-dione + L-Homocysteine (R01291, EC 4.4.1.21). Catalysed by S-ribosylhomocysteine lyase: CGC52_06365.
5. L-Homocysteine <=> L-Cystathionine. Reaction R10305. No gene is listed for this step.
6. L-Cystathionine <=> L-Cysteine. Reaction R01001. No gene is listed for this step.

Glycogen biosynthesis, glucose-1P => glycogen/starch (module M00854, partly present)
1. D-Glucose 1-phosphate <=> UDP-glucose. Reaction R00289. No gene is listed for this step.
2. UDP-glucose <=> Amylose. UDP-glucose + Amylose <=> UDP + Amylose (R00292, EC 2.4.1.11). Catalysed by glycogen phosphorylase/synthase: CGC52_05155.
3. From the substrate of step 1: D-Glucose 1-phosphate <=> ADP-glucose. Reaction R00948. No gene is listed for this step.
4. ADP-glucose <=> Amylose. ADP-glucose + Amylose <=> ADP + Amylose (R02421, EC 2.4.1.21). Catalysed by starch synthase: CGC52_01775.
5. Amylose <=> Starch (R02110, EC 2.4.1.18). Catalysed by 1,4-alpha-glucan branching enzyme: CGC52_05530.

Serine biosynthesis, glycerate-3P => serine (module M00020, partly present)
1. 3-Phospho-D-glycerate <=> 3-Phosphonooxypyruvate. 3-Phospho-D-glycerate + NAD+ <=> 3-Phosphonooxypyruvate + NADH + H+ (R01513, EC 1.1.1.95). Catalysed by D-3-phosphoglycerate dehydrogenase / 2-oxoglutarate reductase: CGC52_09130, CGC52_10820.
2. 3-Phosphonooxypyruvate <=> O-Phospho-L-serine. O-Phospho-L-serine + 2-Oxoglutarate <=> 3-Phosphonooxypyruvate + L-Glutamate (R04173, EC 2.6.1.52). Catalysed by phosphoserine aminotransferase: CGC52_02135.
3. O-Phospho-L-serine <=> L-Serine. Reaction R00582. No gene is listed for this step.

Glycogen degradation, glycogen => glucose-6P (module M00855, partly present)
1. Starch <=> D-Glucose 1-phosphate. Starch + Orthophosphate <=> Amylose + D-Glucose 1-phosphate (R02111, EC 2.4.1.1). Catalysed by glycogen phosphorylase/synthase: CGC52_05155.
2. D-Glucose 1-phosphate <=> D-Glucose 6-phosphate (R08639, EC 5.4.2.2). Catalysed by phosphoglucomutase: CGC52_11080.

Guanine ribonucleotide degradation, GMP => Urate (module M00959, partly present)
1. GMP <=> Guanosine. GMP + H2O <=> Guanosine + Orthophosphate (R01227, EC 3.1.3.5). Catalysed by 5'-nucleotidase: CGC52_01215; 5'/3'-nucleotidase: CGC52_10210.
2. Guanosine <=> Guanine. Guanosine + Orthophosphate <=> Guanine + alpha-D-Ribose 1-phosphate (R02147, EC 2.4.2.1). Catalysed by purine-nucleoside phosphorylase: CGC52_10325.
3. Guanine <=> Xanthine. Reaction R01676. No gene is listed for this step.
4. Xanthine <=> Urate. Reaction R02103 or R02107. No gene is listed for this step.

Further reactions
  (S)-3-Hydroxyhexadecanoyl-CoA <=> 3-Oxopalmitoyl-CoA. (S)-3-Hydroxyhexadecanoyl-CoA + NAD+ <=> 3-Oxopalmitoyl-CoA + NADH + H+ (R04737, EC 1.1.1.35). Catalysed by 3-hydroxyacyl-CoA dehydrogenase: CGC52_01970.
  3-Oxopalmitoyl-CoA <=> Tetradecanoyl-CoA + Acetyl-CoA. Tetradecanoyl-CoA + Acetyl-CoA <=> CoA + 3-Oxopalmitoyl-CoA (R03991, EC 2.3.1.16). Catalysed by acetyl-CoA acyltransferase: CGC52_01195.
  (S)-3-Hydroxytetradecanoyl-CoA <=> 3-Oxotetradecanoyl-CoA. (S)-3-Hydroxytetradecanoyl-CoA + NAD+ <=> 3-Oxotetradecanoyl-CoA + NADH (R04739, EC 1.1.1.35). Catalysed by 3-hydroxyacyl-CoA dehydrogenase: CGC52_01970.
  3-Oxotetradecanoyl-CoA <=> Lauroyl-CoA + Acetyl-CoA. Lauroyl-CoA + Acetyl-CoA <=> CoA + 3-Oxotetradecanoyl-CoA (R03858, EC 2.3.1.16). Catalysed by acetyl-CoA acyltransferase: CGC52_01195.
  (S)-3-Hydroxydodecanoyl-CoA <=> 3-Oxododecanoyl-CoA. (S)-3-Hydroxydodecanoyl-CoA + NAD+ <=> 3-Oxododecanoyl-CoA + NADH + H+ (R04741, EC 1.1.1.35). Catalysed by 3-hydroxyacyl-CoA dehydrogenase: CGC52_01970.
  3-Oxododecanoyl-CoA <=> Decanoyl-CoA + Acetyl-CoA. Decanoyl-CoA + Acetyl-CoA <=> CoA + 3-Oxododecanoyl-CoA (R04742, EC 2.3.1.16). Catalysed by acetyl-CoA acyltransferase: CGC52_01195.
  (S)-Hydroxydecanoyl-CoA <=> 3-Oxodecanoyl-CoA. (S)-Hydroxydecanoyl-CoA + NAD+ <=> 3-Oxodecanoyl-CoA + NADH + H+ (R04743, EC 1.1.1.35). Catalysed by 3-hydroxyacyl-CoA dehydrogenase: CGC52_01970.
  3-Oxodecanoyl-CoA <=> Octanoyl-CoA + Acetyl-CoA. Octanoyl-CoA + Acetyl-CoA <=> CoA + 3-Oxodecanoyl-CoA (R03778, EC 2.3.1.16). Catalysed by acetyl-CoA acyltransferase: CGC52_01195.
  (S)-3-Hydroxyoctanoyl-CoA <=> 3-Oxooctanoyl-CoA. (S)-3-Hydroxyoctanoyl-CoA + NAD+ <=> 3-Oxooctanoyl-CoA + NADH + H+ (R04745, EC 1.1.1.35). Catalysed by 3-hydroxyacyl-CoA dehydrogenase: CGC52_01970.
  3-Oxooctanoyl-CoA <=> Hexanoyl-CoA + Acetyl-CoA. Hexanoyl-CoA + Acetyl-CoA <=> CoA + 3-Oxooctanoyl-CoA (R04747, EC 2.3.1.16). Catalysed by acetyl-CoA acyltransferase: CGC52_01195.
  (S)-Hydroxyhexanoyl-CoA <=> 3-Oxohexanoyl-CoA. (S)-Hydroxyhexanoyl-CoA + NAD+ <=> 3-Oxohexanoyl-CoA + NADH + H+ (R04748, EC 1.1.1.35). Catalysed by 3-hydroxyacyl-CoA dehydrogenase: CGC52_01970.
  3-Oxohexanoyl-CoA <=> Butanoyl-CoA + Acetyl-CoA. Acetyl-CoA + Butanoyl-CoA <=> CoA + 3-Oxohexanoyl-CoA (R01177, EC 2.3.1.16). Catalysed by acetyl-CoA acyltransferase: CGC52_01195.
  (S)-3-Hydroxybutanoyl-CoA <=> Acetoacetyl-CoA. (S)-3-Hydroxybutanoyl-CoA + NAD+ <=> Acetoacetyl-CoA + NADH + H+ (R01975, EC 1.1.1.35). Catalysed by 3-hydroxyacyl-CoA dehydrogenase: CGC52_01970.
  Acetoacetyl-CoA <=> Acetyl-CoA. 2 Acetyl-CoA <=> CoA + Acetoacetyl-CoA (R00238, EC 2.3.1.16). Catalysed by acetyl-CoA acyltransferase: CGC52_01195.
  (R)-Methylmalonyl-CoA <=> Succinyl-CoA (R00833, EC 5.4.99.2). Catalysed by methylmalonyl-CoA mutase: CGC52_00515.
  3-Oxo-OPC8-CoA <=> OPC6-CoA. OPC6-CoA + Acetyl-CoA <=> CoA + 3-Oxo-OPC8-CoA (R07891, EC 2.3.1.16). Catalysed by acetyl-CoA acyltransferase: CGC52_01195.
  3-Oxo-OPC6-CoA <=> OPC4-CoA. OPC4-CoA + Acetyl-CoA <=> CoA + 3-Oxo-OPC6-CoA (R07895, EC 2.3.1.16). Catalysed by acetyl-CoA acyltransferase: CGC52_01195.
  3-Oxo-OPC4-CoA <=> (+)-7-Isojasmonic acid CoA. (+)-7-Isojasmonic acid CoA + Acetyl-CoA <=> CoA + 3-Oxo-OPC4-CoA (R07899, EC 2.3.1.16). Catalysed by acetyl-CoA acyltransferase: CGC52_01195.
  2-Oxoglutarate <=> L-Glutamate. L-Glutamate + NADP+ + H2O <=> 2-Oxoglutarate + Ammonia + NADPH + H+ (R00248, EC 1.4.1.3). Catalysed by glutamate dehydrogenase (NAD(P)+): CGC52_00050.
  D-Erythrose 4-phosphate + Glycerone phosphate <=> Sedoheptulose 1,7-bisphosphate. Sedoheptulose 1,7-bisphosphate <=> Glycerone phosphate + D-Erythrose 4-phosphate (R01829, EC 4.1.2.13). Catalysed by fructose-bisphosphate aldolase, class II: CGC52_00420.
  5'-Methylthioadenosine <=> 5-Methylthio-D-ribose. 5'-Methylthioadenosine + H2O <=> Adenine + 5-Methylthio-D-ribose (R01401, EC 3.2.2.9). Catalysed by adenosylhomocysteine nucleosidase: CGC52_03315.
  (R)-Mevalonate <=> (R)-5-Phosphomevalonate. ATP + (R)-Mevalonate <=> ADP + (R)-5-Phosphomevalonate (R02245, EC 2.7.1.36). Catalysed by mevalonate kinase: CGC52_07620.
  Isopentenyl diphosphate <=> Dimethylallyl diphosphate (R01123, EC 5.3.3.2). Catalysed by isopentenyl-diphosphate Delta-isomerase: CGC52_03450.
  5-Oxopentanoate <=> Glutarate. 5-Oxopentanoate + NAD+ + H2O <=> Glutarate + NADH + H+ (R02401, EC 1.2.1.20). Catalysed by succinate-semialdehyde dehydrogenase / glutarate-semialdehyde dehydrogenase: CGC52_02600.
  3-(Imidazol-4-yl)-2-oxopropyl phosphate <=> L-Histidinol phosphate. L-Histidinol phosphate + 2-Oxoglutarate <=> 3-(Imidazol-4-yl)-2-oxopropyl phosphate + L-Glutamate (R03243, EC 2.6.1.9). Catalysed by histidinol-phosphate aminotransferase: CGC52_03820.
  alpha-D-Glucose 6-phosphate <=> beta-D-Glucose 6-phosphate (R02739, EC 5.3.1.9). Catalysed by glucose-6-phosphate isomerase: CGC52_04495.
  Uridine <=> alpha-D-Ribose 1-phosphate. Uridine + Orthophosphate <=> Uracil + alpha-D-Ribose 1-phosphate (R01876, EC 2.4.2.3). Catalysed by uridine phosphorylase: CGC52_03330.
  Thiamin monophosphate <=> Thiamin diphosphate. ATP + Thiamin monophosphate <=> ADP + Thiamin diphosphate (R00617, EC 2.7.4.16). Catalysed by thiamine-monophosphate kinase: thiL (CGC52_04370).
  2-Methoxy-6-all-trans-polyprenyl-1,4-benzoquinol <=> 5-Methoxy-2-methyl-3-(all-trans-polyprenyl)benzene-1,4-diol. S-Adenosyl-L-methionine + 2-Methoxy-6-all-trans-polyprenyl-1,4-benzoquinol <=> S-Adenosyl-L-homocysteine + 5-Methoxy-2-methyl-3-(all-trans-polyprenyl)benzene-1,4-diol (R09737, EC 2.1.1.201). Catalysed by demethylmenaquinone methyltransferase / 2-methoxy-6-polyprenyl-1,4-benzoquinol methylase: CGC52_08355.
  Phenylacetyl-CoA <=> 2-(1,2-Epoxy-1,2-dihydrophenyl)acetyl-CoA. Phenylacetyl-CoA + Oxygen + NADPH + H+ <=> 2-(1,2-Epoxy-1,2-dihydrophenyl)acetyl-CoA + H2O + NADP+ (R09838, EC 1.14.13.149). Catalysed by ring-1,2-phenylacetyl-CoA epoxidase subunit PaaE: CGC52_01725.
  3-Oxoadipyl-CoA <=> Succinyl-CoA. Succinyl-CoA + Acetyl-CoA <=> CoA + 3-Oxoadipyl-CoA (R00829, EC 2.3.1.16). Catalysed by acetyl-CoA acyltransferase: CGC52_01195.
  Coproporphyrin III <=> Fe-coproporphyrin III. Fe-coproporphyrin III + 2 H+ <=> Coproporphyrin III + Fe2+ (R11329, EC 4.99.1.9). Catalysed by protoporphyrin/coproporphyrin ferrochelatase: CGC52_01690.
  Nicotinate D-ribonucleotide <=> Deamino-NAD+. ATP + Nicotinate D-ribonucleotide <=> Diphosphate + Deamino-NAD+ (R03005, EC 2.7.7.18). Catalysed by nicotinate-nucleotide adenylyltransferase: CGC52_11060.
  Deamino-NAD+ <=> NAD+. ATP + Deamino-NAD+ + Ammonia <=> AMP + Diphosphate + NAD+ (R00189, EC 6.3.1.5). Catalysed by NAD+ synthase: nadE (CGC52_06235).
  Glycine <=> Iminoglycine. Glycine + Oxygen <=> Iminoglycine + Hydrogen peroxide (R07463, EC 1.4.3.19). Catalysed by glycine oxidase: CGC52_05615.
  L-Leucine <=> 4-Methyl-2-oxopentanoate. L-Leucine + 2-Oxoglutarate <=> 4-Methyl-2-oxopentanoate + L-Glutamate (R01090, EC 2.6.1.42). Catalysed by branched-chain amino acid aminotransferase: CGC52_09835, CGC52_10450.
  3-Methylcrotonyl-CoA <=> 3-Methylglutaconyl-CoA. ATP + 3-Methylcrotonyl-CoA + HCO3- <=> ADP + Orthophosphate + 3-Methylglutaconyl-CoA (R04138, EC 6.4.1.4). Catalysed by 3-methylcrotonyl-CoA carboxylase beta subunit: CGC52_04905.
  (S)-3-Hydroxy-3-methylglutaryl-CoA <=> Acetoacetate. (S)-3-Hydroxy-3-methylglutaryl-CoA <=> Acetyl-CoA + Acetoacetate (R01360, EC 4.1.3.4). Catalysed by hydroxymethylglutaryl-CoA lyase: CGC52_10530.
  D-Glyceraldehyde 3-phosphate + Pyruvate <=> 1-Deoxy-D-xylulose 5-phosphate. Pyruvate + D-Glyceraldehyde 3-phosphate <=> 1-Deoxy-D-xylulose 5-phosphate + CO2 (R05636, EC 2.2.1.7). Catalysed by 1-deoxy-D-xylulose-5-phosphate synthase: CGC52_09585.
  Coenzyme M 7-mercaptoheptanoylthreonine-phosphate heterodisulfide <=> Coenzyme B + Coenzyme M. Coenzyme M 7-mercaptoheptanoylthreonine-phosphate heterodisulfide + Dihydromethanophenazine <=> Coenzyme B + Coenzyme M + Methanophenazine (R04540, EC 1.8.98.1). Catalysed by heterodisulfide reductase subunit D: CGC52_10695.
  N-Acetyl-L-glutamate 5-semialdehyde <=> N-Acetylornithine. N-Acetylornithine + 2-Oxoglutarate <=> N-Acetyl-L-glutamate 5-semialdehyde + L-Glutamate (R02283, EC 2.6.1.11). Catalysed by acetylornithine/N-succinyldiaminopimelate aminotransferase: CGC52_08945.
  Anthraniloyl-CoA <=> 2-Methylquinolin-4-ol. Anthraniloyl-CoA + 2 Malonyl-CoA <=> 2-Methylquinolin-4-ol + 3 CO2 + 3 CoA (R12049, EC 2.3.1.-). Catalysed by acyl carrier protein: CGC52_07665.
  Indoleglycerol phosphate <=> Indole. Indoleglycerol phosphate <=> Indole + D-Glyceraldehyde 3-phosphate (R02340, EC 4.2.1.20). Catalysed by tryptophan synthase beta chain: trpB (CGC52_06490).
  Acetate <=> Acetyl-CoA. ATP + Acetate + CoA <=> AMP + Diphosphate + Acetyl-CoA (R00235, EC 6.2.1.1). Catalysed by acetyl-CoA synthetase: acs (CGC52_08880).
  5,10-Methylenetetrahydrofolate <=> 5-Methyltetrahydrofolate. 5-Methyltetrahydrofolate + NAD+ <=> 5,10-Methylenetetrahydrofolate + NADH + H+ (R07168, EC 1.5.1.54). Catalysed by methylenetetrahydrofolate reductase (NADH): metF (CGC52_01845).
  2-Oxo-3-hydroxy-4-phosphobutanoate <=> O-Phospho-4-hydroxy-L-threonine. O-Phospho-4-hydroxy-L-threonine + 2-Oxoglutarate <=> 2-Oxo-3-hydroxy-4-phosphobutanoate + L-Glutamate (R05085, EC 2.6.1.52). Catalysed by phosphoserine aminotransferase: CGC52_02135.
  3-Amino-2-oxopropyl phosphate <=> Pyridoxine phosphate. 3-Amino-2-oxopropyl phosphate + 1-Deoxy-D-xylulose 5-phosphate <=> Pyridoxine phosphate + Orthophosphate + 2 H2O (R05838, EC 2.6.99.2). Catalysed by pyridoxine 5-phosphate synthase: CGC52_07535.
  Pyridoxine phosphate <=> Pyridoxal phosphate. Pyridoxine phosphate + Oxygen <=> Hydrogen peroxide + Pyridoxal phosphate (R00278, EC 1.4.3.5). Catalysed by pyridoxamine 5'-phosphate oxidase: pdxH (CGC52_02355).
  (R)-5-Diphosphomevalonate <=> Isopentenyl diphosphate. ATP + (R)-5-Diphosphomevalonate <=> ADP + Orthophosphate + Isopentenyl diphosphate + CO2 (R01121, EC 4.1.1.33). Catalysed by diphosphomevalonate decarboxylase: CGC52_07625.
  D-Glyceraldehyde 3-phosphate <=> 3-Phospho-D-glycerate. D-Glyceraldehyde 3-phosphate + NADP+ + H2O <=> 3-Phospho-D-glycerate + NADPH + H+ (R01058, EC 1.2.1.9). Catalysed by glyceraldehyde-3-phosphate dehydrogenase (NADP+): CGC52_06220.
  IMP <=> Inosine. IMP + H2O <=> Inosine + Orthophosphate (R01126, EC 3.1.3.5). Catalysed by 5'-nucleotidase: CGC52_01215; 5'/3'-nucleotidase: CGC52_10210.
  AMP <=> Adenosine. AMP + H2O <=> Adenosine + Orthophosphate (R00183, EC 3.1.3.5). Catalysed by 5'-nucleotidase: CGC52_01215; 5'/3'-nucleotidase: CGC52_10210.
  Inosine <=> Hypoxanthine. Inosine + Orthophosphate <=> Hypoxanthine + alpha-D-Ribose 1-phosphate (R01863, EC 2.4.2.1). Catalysed by purine-nucleoside phosphorylase: CGC52_10325.
  Thiamin monophosphate <=> Thiamine. Thiamin monophosphate + H2O <=> Thiamine + Orthophosphate (R02135, EC 3.1.3.1, 3.1.3.100). Catalysed by alkaline phosphatase: CGC52_08695; ribosome biogenesis GTPase / thiamine phosphate phosphatase: rsgA (CGC52_08235).
  L-Histidine <=> Urocanate. L-Histidine <=> Urocanate + Ammonia (R01168, EC 4.3.1.3). Catalysed by histidine ammonia-lyase: CGC52_00700.
  L-Threonine <=> 2-Oxobutanoate. L-Threonine <=> 2-Oxobutanoate + Ammonia (R00996, EC 4.3.1.19). Catalysed by threonine dehydratase: CGC52_01300.
  (Gal)1 (GlcNAc)2 (S)1 <=> (Gal)1 (GlcNAc)1 (S)1. G13074 + H2O <=> G01391 + N-Acetyl-D-glucosamine (R07809, EC 3.2.1.52). Catalysed by hexosaminidase: CGC52_03390, CGC52_04120, CGC52_05595, CGC52_08805.
  (Gal)1 (GlcNAc)2 (S)2 <=> (Gal)1 (GlcNAc)1 (S)1. G13073 + H2O <=> G01391 + N-Acetyl-D-glucosamine 6-sulfate (R07810, EC 3.2.1.52). Catalysed by hexosaminidase: CGC52_03390, CGC52_04120, CGC52_05595, CGC52_08805.
